A KEGG organism pathway
Organism: Gluconacetobacter diazotrophicus PA1 5 (JGI) (Prokaryotes > Bacteria > Alphaproteobacteria > Gluconacetobacter)
Derived from the reference map by orthology, which does not show that the pathway is active here.

Reaction sequence 1 (genes listed for only part of it)
(1) D-Erythrose 4-phosphate <=> 4-Phospho-D-erythronate. Reaction R01825. No gene is listed for this step.
(2) 4-Phospho-D-erythronate <=> 2-Oxo-3-hydroxy-4-phosphobutanoate. Reaction R04210. No gene is listed for this step.
(3) 2-Oxo-3-hydroxy-4-phosphobutanoate <=> O-Phospho-4-hydroxy-L-threonine. O-Phospho-4-hydroxy-L-threonine + 2-Oxoglutarate <=> 2-Oxo-3-hydroxy-4-phosphobutanoate + L-Glutamate (R05085, EC 2.6.1.52). Catalysed by phosphoserine aminotransferase: Gdia_0477.
(4) O-Phospho-4-hydroxy-L-threonine => 2-Amino-3-oxo-4-phosphonooxybutyrate. O-Phospho-4-hydroxy-L-threonine + NAD+ <=> 2-Amino-3-oxo-4-phosphonooxybutyrate + NADH + H+ (R05681, EC 1.1.1.262). Catalysed by 4-hydroxythreonine-4-phosphate dehydrogenase: Gdia_2040, Gdia_2286.
(5) 2-Amino-3-oxo-4-phosphonooxybutyrate => 3-Amino-2-oxopropyl phosphate. 2-Amino-3-oxo-4-phosphonooxybutyrate <=> 3-Amino-2-oxopropyl phosphate + CO2 (R07406, EC 1.1.1.262). Catalysed by 4-hydroxythreonine-4-phosphate dehydrogenase: Gdia_2040, Gdia_2286.
(6) 3-Amino-2-oxopropyl phosphate => Pyridoxine phosphate. 3-Amino-2-oxopropyl phosphate + 1-Deoxy-D-xylulose 5-phosphate <=> Pyridoxine phosphate + Orthophosphate + 2 H2O (R05838, EC 2.6.99.2). Catalysed by pyridoxine 5-phosphate synthase: Gdia_2041.
(7) Pyridoxine phosphate => Pyridoxal phosphate. Pyridoxine phosphate + Oxygen <=> Hydrogen peroxide + Pyridoxal phosphate (R00278, EC 1.4.3.5). Catalysed by pyridoxamine 5'-phosphate oxidase: Gdia_3130.

Further reactions
  O-Phospho-4-hydroxy-L-threonine => 4-Hydroxy-L-threonine. O-Phospho-4-hydroxy-L-threonine + H2O <=> 4-Hydroxy-L-threonine + Orthophosphate (R05086, EC 4.2.3.1). Catalysed by threonine synthase: Gdia_0308.
  Pyridoxine <=> Pyridoxal. Pyridoxine + NADP+ <=> Pyridoxal + NADPH + H+ (R01708, EC 1.1.1.65). Catalysed by pyridoxine 4-dehydrogenase: Gdia_2084.
  Pyridoxine <=> Pyridoxal. Pyridoxine + Oxygen <=> Pyridoxal + Hydrogen peroxide (R01711, EC 1.4.3.5). Catalysed by pyridoxamine 5'-phosphate oxidase: Gdia_3130.
  Pyridoxamine phosphate => Pyridoxal phosphate. Pyridoxamine phosphate + H2O + Oxygen <=> Pyridoxal phosphate + Ammonia + Hydrogen peroxide (R00277, EC 1.4.3.5). Catalysed by pyridoxamine 5'-phosphate oxidase: Gdia_3130.
  Pyridoxamine <=> Pyridoxal. Pyridoxamine + H2O + Oxygen <=> Pyridoxal + Ammonia + Hydrogen peroxide (R01710, EC 1.4.3.5). Catalysed by pyridoxamine 5'-phosphate oxidase: Gdia_3130.

The pathway described above: Vitamin B6 metabolism - Gluconacetobacter diazotrophicus PA1 5 (JGI)
KEGG pathway gdj00750
Class: Metabolism > Metabolism of cofactors and vitamins
